One subsystem of AGORA2 Streptococcus agalactiae BSU451, a genome-scale metabolic model of Streptococcus agalactiae BSU451, version 2.01: 10 reactions and 17 genes.

1. tRNA uracil 4-sulfurtransferase
   Adenylyl-[ThiS protein] + S-sulfanylcysteine-[IscS protein] + NADPH ⇌ AMP + HS-[IscS protein] + NADP+ + Thiocarboxy-[ThiS protein]  (cytosol)
   Genes: 1105232.3.259_21.peg

2. thiazole phosphate synthesis
   ATP + L-cysteine + 1-deoxy-D-xylulose 5-phosphate + L-tyrosine → 4-Hydroxy-benzyl alcohol + 4-Methyl-5-(2-phosphoethyl)-thiazole + L-alanine + AMP + CO2 + H2O + H+ + Diphosphate  (cytosol)
   Genes: unknown genes and (QOR44_RS05490 or SAG0101_RS115925 or QOR44_RS05485 or QOR44_RS00980) and unknown genes

3. thiamine-phosphate diphosphorylase, EC 2.5.1.3
   2-Methyl-4-amino-5-hydroxymethylpyrimidine diphosphate + 4-Methyl-5-(2-phosphoethyl)-thiazole + H+ → Diphosphate + Thiamin monophosphate  (cytosol)
   Genes: SAG0101_RS114810

4. thiamine-phosphate kinase, EC 2.7.4.16
   ATP + Thiamin monophosphate → ADP + Thiamine diphosphate  (cytosol)
   Genes: QOR44_RS06495 or SAG0101_RS120040

5. Thiamine-phosphate diphosphorylase
   2-Methyl-4-amino-5-hydroxymethylpyrimidine diphosphate + 4-Methyl-5-[2-(phosphonooxy)ethyl]-1,3-thiazole-2-carboxylate + 2 H+ ⇌ CO2 + Diphosphate + Thiamin monophosphate  (cytosol)
   Genes: 1105232.3.1291_5.peg

6. Thiamin Pyrophosphokinase (Ec 2.7.6.2)
   ATP + Thiamin → AMP + H+ + Thiamine diphosphate  (cytosol)
   Genes: SAG0101_RS112785

7. thiaminase, EC 3.5.99.2
   H2O + Thiamin → 4-Amino-5-hydroxymethyl-2-methylpyrimidine + 4-Methyl-5-(2-hydroxyethyl)-thiazole + H+  (cytosol)
   Genes: SAG0101_RS0110855 or (QOR44_RS03820 or SAG0101_RS114610)

8. hydroxymethylpyrimidine kinase (ATP), EC 2.7.1.49
   4-Amino-5-hydroxymethyl-2-methylpyrimidine + ATP → 4-Amino-2-methyl-5-phosphomethylpyrimidine + ADP + H+  (cytosol)
   Genes: SAG0101_RS114800

9. phosphomethylpyrimidine kinase, EC 2.7.4.7
   4-Amino-2-methyl-5-phosphomethylpyrimidine + ATP → 2-Methyl-4-amino-5-hydroxymethylpyrimidine diphosphate + ADP  (cytosol)
   Genes: 1105232.3.1293_18.peg

10. hydroxyethylthiazole kinase, EC 2.7.1.50
   4-Methyl-5-(2-hydroxyethyl)-thiazole + ATP → 4-Methyl-5-(2-phosphoethyl)-thiazole + ADP + H+  (cytosol)
   Genes: thiM or SAG0101_RS114805

Subsystem: Thiamine metabolism